Pathway: Naphthalene degradation - Sinorhizobium fredii NGR234
KEGG pathway rhi00626
Organism: Sinorhizobium fredii NGR234 (Prokaryotes > Bacteria > Alphaproteobacteria > Sinorhizobium)
Derived from the reference map by orthology, which does not show that the pathway is active here.
Class: Metabolism > Xenobiotics biodegradation and metabolism

Reactions
  1-Hydroxymethylnaphthalene => 1-Naphthaldehyde. 1-Hydroxymethylnaphthalene + NAD+ <=> 1-Naphthaldehyde + NADH + H+ (R06917, EC 1.1.1.1). Catalysed by alcohol dehydrogenase: NGR_c07250, NGR_c25690, NGR_c18040, NGR_b16300; S-(hydroxymethyl)glutathione dehydrogenase / alcohol dehydrogenase: adhC3 (NGR_b16470), adhC2 (NGR_b14640), adhC6 (NGR_c12280), adhC5 (NGR_c20470), adhC4 (NGR_b23560); alcohol dehydrogenase, propanol-preferring: NGR_c26770, NGR_c03790, NGR_b11340.
  (2-Naphthyl)methanol => 2-Naphthaldehyde. (2-Naphthyl)methanol + NAD+ <=> 2-Naphthaldehyde + NADH + H+ (R06927, EC 1.1.1.1). Catalysed by alcohol dehydrogenase: NGR_c07250, NGR_c25690, NGR_c18040, NGR_b16300; S-(hydroxymethyl)glutathione dehydrogenase / alcohol dehydrogenase: adhC3, adhC2, adhC6, adhC5, adhC4; alcohol dehydrogenase, propanol-preferring: NGR_c26770, NGR_c03790, NGR_b11340.
